sulfide oxidation III (to sulfite) in Phenylobacterium zucineum
Subsystem of Phenylobacterium-zucineum (paromita98/RECONSTRUCTION-OF-GENOME-SCALE-METABOLIC-MODEL), a genome-scale metabolic model of Phenylobacterium zucineum. It holds 3 reactions.

1. Sulfur:oxygen oxidoreductase, EC 1.13.11.18
   H2O + O2 + S => H+ + Sulfite  (cytosol)

2. S-sulfanylglutathione:oxygen oxidoreductase, EC 1.13.11.18
   H2O + O2 + S-Sulfanylglutathione => 2 H+ + GSH + Sulfite  (cytosol)
   KEGG R08678; MetaNetX MNXR112193

3. R08677, EC 1.13.11.18
   H+ + GSH + S <=> S-Sulfanylglutathione  (cytosol)